One subsystem of SRR9205709.asm1 (Gibbons-Lab/2021_microbiome_course_data), a genome-scale metabolic model of an organism or community that the file does not name: 15 reactions and 18 genes.
The model file names no subsystems; reactions are grouped by the subsystem or pathway that their identifiers have in BiGG, VMH, KEGG or MetaCyc, so a group may be only a fragment of its pathway.

1. Glucose 6-phosphate dehydrogenase, EC 1.1.1.363, 1.1.1.49
   D-Glucose 6-phosphate + Nicotinamide adenine dinucleotide phosphate <-> 6-phospho-D-glucono-1,5-lactone + H+ + Nicotinamide adenine dinucleotide phosphate - reduced  (cytosol)
   Genes: k141_112_347

2. 6-phosphogluconolactonase, EC 3.1.1.31
   6-phospho-D-glucono-1,5-lactone + H2O -> 6-Phospho-D-gluconate + H+  (cytosol)
   Genes: k141_112_346 or k141_112_347 or k141_57_32 or k141_79_53

3. 6-phosphogluconate dehydratase, EC 4.2.1.12
   6-Phospho-D-gluconate -> 2-Dehydro-3-deoxy-D-gluconate 6-phosphate + H2O  (cytosol)
   Genes: k141_32_144

4. 2-dehydro-3-deoxy-phosphogluconate aldolase, EC 4.1.2.14, 4.1.2.55
   2-Dehydro-3-deoxy-D-gluconate 6-phosphate -> Glyceraldehyde 3-phosphate + Pyruvate  (cytosol)
   Genes: k141_68_42

5. Transaldolase, EC 2.2.1.2
   Glyceraldehyde 3-phosphate + Sedoheptulose 7-phosphate <-> D-Erythrose 4-phosphate + D-Fructose 6-phosphate  (cytosol)
   Genes: k141_91_93

6. Sedoheptulose 1,7-bisphosphate D-glyceraldehyde-3-phosphate-lyase, EC 4.1.2.13
   Sedoheptulose 1,7-bisphosphate <-> Dihydroxyacetone phosphate + D-Erythrose 4-phosphate  (cytosol)
   Genes: k141_91_39

7. Transketolase, EC 2.2.1.1
   D-Erythrose 4-phosphate + D-Xylulose 5-phosphate <-> D-Fructose 6-phosphate + Glyceraldehyde 3-phosphate  (cytosol)
   Genes: k141_29_12

8. Transketolase, EC 2.2.1.1
   Alpha-D-Ribose 5-phosphate + D-Xylulose 5-phosphate <-> Glyceraldehyde 3-phosphate + Sedoheptulose 7-phosphate  (cytosol)
   Genes: k141_29_12

9. Phosphofructokinase (s7p), EC 2.7.1.11
   ATP + Sedoheptulose 7-phosphate -> ADP + H+ + Sedoheptulose 1,7-bisphosphate  (cytosol)
   Genes: k141_14_124 or k141_32_128 or k141_98_54

10. Sedoheptulose-bisphosphatase, EC 3.1.3.11, 3.1.3.37
   H2O + Sedoheptulose 1,7-bisphosphate -> Phosphate + Sedoheptulose 7-phosphate  (cytosol)
   Genes: k141_112_355

11. Phosphogluconate dehydrogenase, EC 1.1.1.351, 1.1.1.44
   6-Phospho-D-gluconate + Nicotinamide adenine dinucleotide phosphate -> CO2 + Nicotinamide adenine dinucleotide phosphate - reduced + D-Ribulose 5-phosphate  (cytosol)
   Genes: k141_112_348

12. Ribulose 5-phosphate 3-epimerase, EC 5.1.3.1
   D-Ribulose 5-phosphate <-> D-Xylulose 5-phosphate  (cytosol)
   Genes: k141_57_190

13. Ribose-5-phosphate isomerase, EC 5.3.1.6
   Alpha-D-Ribose 5-phosphate <-> D-Ribulose 5-phosphate  (cytosol)
   Genes: k141_29_11 or k141_32_88

14. Glucose 6 phosphate isomerase, EC 5.1.3.15, 5.3.1.9
   D-Glucose 6-phosphate <-> Beta D glucose 6 phosphate  (cytosol)
   Genes: k141_98_282

15. Beta-D-Glucose-6-phosphate NADP+ 1-oxoreductase, EC 1.1.1.363, 1.1.1.49
   Beta D glucose 6 phosphate + Nicotinamide adenine dinucleotide phosphate -> 6-phospho-D-glucono-1,5-lactone + H+ + Nicotinamide adenine dinucleotide phosphate - reduced  (cytosol)
   Genes: k141_112_347

Subsystem: Pentose phosphate pathway